AGORA2 Salmonella enterica subsp enterica serovar Paratyphi A str ATCC 9150: Drug metabolism
Organism: Salmonella enterica subsp enterica serovar Paratyphi A str ATCC 9150
12 reactions and 3 genes.

1. Dihydrouracil Dehydrogenase (NADP) (5,6-dihydro-fluorouracil) (56DFURADH)
   5,6-Dihydro-5-fluorouracil + NADP+ <=> 5-Fluorouracil + H+ + NADPH  (cytosol)
   Genes: 295319.3.1524_36.peg

2. 5-aminosalicylic acid acetylation (AC5ASAc)
   5-Aminosalicylic Acid (Mesalamine) + Acetyl-CoA => N-Acetyl-5-Aminosalicylic Acid + CoA  (cytosol)
   Genes: 295319.3.2531_48.peg

3. Chloramphenicol Microbiota nitroreduction, periplasmatic (CAP_NRepp)
   Chloramphenicol [periplasm] + H+ [cytosol] + NADPH [cytosol] <=> H2O [cytosol] + NADP+ [cytosol] + Nitrosochloramphenicol [periplasm]

4. Cytochrome Cbb3 oxidase (Ubiquinol), periplasmatic (CCOuqpp)
   4 H+ [cytosol] + 0.5 O2 [cytosol] + Ubiquinol-8 [cytosol] => H2O [cytosol] + 4 H+ [periplasm] + Ubiquinone-8 [cytosol]

5. Clonazepam Microbiota nitroreduction, periplasmatic (CZP_NRepp)
   Clonazepam [periplasm] + 3 H+ [cytosol] + 3 NADPH [cytosol] <=> 7-Aminoclonazepam [periplasm] + 2 H2O [cytosol] + 3 NADP+ [cytosol]

6. Cytosine Deaminase (5-Fluorocytosine) (FCSND)
   5-Fluorocytosine + H2O + H+ => 5-Fluorouracil + Ammonium  (cytosol)
   Genes: 295319.3.3155.peg

7. H+/K+ Gastric/Non-Gastric P-ATPase And ABC ATPase, periplasmatic (HKtpp), EC 3.6.3.10, 3.6.3.12
   ATP [cytosol] + H2O [cytosol] + potassium [periplasm] => ADP [cytosol] + H+ [periplasm] + potassium [cytosol] + phosphate [cytosol]

8. 5-aminosalicylic acid acetylation (ISNZDAc)
   Acetyl-CoA + Isoniazid <=> N-Acetylisoniazid + CoA  (cytosol)
   Genes: 295319.3.2531_48.peg

9. Nitrazepam Microbiota nitroreduction, periplasmatic (NZP_NRepp)
   3 H+ [periplasm] + 3 NADPH [cytosol] + Nitrazepam, Benzalin, Neozepam [periplasm] <=> 7-Amino Nitrozepam [periplasm] + 2 H2O [periplasm] + 3 NADP+ [cytosol]

10. Selenate reductase (2-demethylmenaquinone), periplasmatic (SELRdmqpp)
   2-Demethylmenaquinol 8 [cytosol] + selenate [periplasm] => 2-Demethylmenaquinone 8 [cytosol] + H2O [periplasm] + selenite [periplasm]

11. Selenate reductase (Menaquinol), periplasmatic (SELRmqpp)
   Menaquinol 8 [cytosol] + selenate [periplasm] => H2O [periplasm] + Menaquinone 8 [cytosol] + selenite [periplasm]

12. NAD(P) transhydrogenase, periplasmatic (THD2pp), EC 1.6.1.1
   2 H+ [periplasm] + NADH [cytosol] + NADP+ [cytosol] => 2 H+ [cytosol] + NAD+ [cytosol] + NADPH [cytosol]

Genes: 295319.3.1524_36.peg, 295319.3.2531_48.peg, 295319.3.3155.peg